# Galactose metabolism - Neisseria meningitidis Z2491 (serogroup A)
KEGG pathway nma00052
Organism: Neisseria meningitidis Z2491 (serogroup A) (Prokaryotes > Bacteria > Betaproteobacteria > Neisseria)
Projected from a reference pathway through KEGG orthologs, so not all of it need apply to this organism.
Class: Metabolism > Carbohydrate metabolism

Galactose degradation, Leloir pathway, galactose => alpha-D-glucose-1P (module M00632, partly present):
(1) D-Galactose <=> alpha-D-Galactose (R10619, EC 5.1.3.3). Catalysed by aldose 1-epimerase: NMA2099.
(2) alpha-D-Galactose => alpha-D-Galactose 1-phosphate. Reaction R01092. No gene is listed for this step.
(3) alpha-D-Galactose 1-phosphate + UDP-glucose <=> UDP-alpha-D-galactose + D-Glucose 1-phosphate. Reaction R00955. No gene is listed for this step.
(4) UDP-alpha-D-galactose <=> UDP-glucose. UDP-glucose <=> UDP-alpha-D-galactose (R00291, EC 5.1.3.2). Catalysed by UDP-glucose 4-epimerase: NMA0190, NMA0203.

Further reactions:
* alpha-D-Glucose <=> alpha-D-Glucose 6-phosphate. ATP + alpha-D-Glucose <=> ADP + alpha-D-Glucose 6-phosphate (R01786, EC 2.7.1.2). Catalysed by glucokinase: NMA1607.
* D-Glucose 1-phosphate <=> UDP-glucose. UTP + D-Glucose 1-phosphate <=> Diphosphate + UDP-glucose (R00289, EC 2.7.7.9). Catalysed by UTP--glucose-1-phosphate uridylyltransferase: NMA0848.
* D-Glucose 1-phosphate <=> alpha-D-Glucose 6-phosphate (R00959, EC 5.4.2.2). Catalysed by phosphomannomutase / phosphoglucomutase: NMA1001.
